Pathway: Biosynthesis of nucleotide sugars - Thermotoga maritima Tma100
KEGG pathway tmq01250
Organism: Thermotoga maritima Tma100 (Prokaryotes > Bacteria > Thermotogota > Thermotoga)
The steps and any description are KEGG's general ones. This genome's genes are matched to them by orthology.
Class: Pathway map

UDP-MurNAc biosynthesis, Fru-6P => UDP-MurNAc (module M00995, complete in this genome)
(1) D-Fructose 6-phosphate => D-Glucosamine 6-phosphate. L-Glutamine + D-Fructose 6-phosphate <=> L-Glutamate + D-Glucosamine 6-phosphate (R00768, EC 2.6.1.16). Catalysed by glutamine---fructose-6-phosphate transaminase (isomerizing): THMB_0144, THMB_0832.
(2) D-Glucosamine 6-phosphate => alpha-D-Glucosamine 1-phosphate. alpha-D-Glucosamine 1-phosphate <=> D-Glucosamine 6-phosphate (R02060, EC 5.4.2.10). Catalysed by phosphoglucosamine mutase: glmM (THMB_0185).
(3) alpha-D-Glucosamine 1-phosphate => N-Acetyl-alpha-D-glucosamine 1-phosphate. Acetyl-CoA + alpha-D-Glucosamine 1-phosphate <=> CoA + N-Acetyl-alpha-D-glucosamine 1-phosphate (R05332, EC 2.3.1.157). Catalysed by bifunctional UDP-N-acetylglucosamine pyrophosphorylase / glucosamine-1-phosphate N-acetyltransferase: glmU (THMB_1670).
(4) N-Acetyl-alpha-D-glucosamine 1-phosphate => UDP-N-acetyl-alpha-D-glucosamine. UTP + N-Acetyl-alpha-D-glucosamine 1-phosphate <=> Diphosphate + UDP-N-acetyl-alpha-D-glucosamine (R00416, EC 2.7.7.23). Catalysed by bifunctional UDP-N-acetylglucosamine pyrophosphorylase / glucosamine-1-phosphate N-acetyltransferase: glmU.
(5) UDP-N-acetyl-alpha-D-glucosamine => UDP-N-acetyl-3-(1-carboxyvinyl)-D-glucosamine. Phosphoenolpyruvate + UDP-N-acetyl-alpha-D-glucosamine <=> UDP-N-acetyl-3-(1-carboxyvinyl)-D-glucosamine + Orthophosphate (R00660, EC 2.5.1.7). Catalysed by UDP-N-acetylglucosamine 1-carboxyvinyltransferase: THMB_0104.
(6) UDP-N-acetyl-3-(1-carboxyvinyl)-D-glucosamine => UDP-N-acetylmuramate. UDP-N-acetylmuramate + NAD+ <=> UDP-N-acetyl-3-(1-carboxyvinyl)-D-glucosamine + NADH + H+ (R03191, EC 1.3.1.98). Catalysed by UDP-N-acetylmuramate dehydrogenase: THMB_1756. Alternatively: UDP-N-acetylmuramate + NADP+ <=> UDP-N-acetyl-3-(1-carboxyvinyl)-D-glucosamine + NADPH + H+ (R03192, EC 1.3.1.98). Catalysed by UDP-N-acetylmuramate dehydrogenase: THMB_1756.

GDP-Man biosynthesis, Fru-6P => GDP-Man (module M01000, complete in this genome)
(1) D-Fructose 6-phosphate <=> D-Mannose 6-phosphate. D-Mannose 6-phosphate <=> D-Fructose 6-phosphate (R00772, EC 5.3.1.8). Catalysed by mannose-6-phosphate isomerase: THMB_0754.
(2) D-Mannose 6-phosphate <=> D-Mannose 1-phosphate (R01818, EC 5.4.2.8). Catalysed by phosphomannomutase: THMB_0788.
(3) D-Mannose 1-phosphate => GDP-mannose. GTP + D-Mannose 1-phosphate <=> Diphosphate + GDP-mannose (R00885, EC 2.7.7.13). Catalysed by mannose-1-phosphate guanylyltransferase: THMB_1055.

UDP-Gal biosynthesis, Gal => UDP-Gal (module M00554, complete in this genome)
(1) alpha-D-Galactose => alpha-D-Galactose 1-phosphate. ATP + alpha-D-Galactose <=> ADP + alpha-D-Galactose 1-phosphate (R01092, EC 2.7.1.6). Catalysed by galactokinase: THMB_1216.
(2) alpha-D-Galactose 1-phosphate => UDP-alpha-D-galactose. UDP-glucose + alpha-D-Galactose 1-phosphate <=> D-Glucose 1-phosphate + UDP-alpha-D-galactose (R00955, EC 2.7.7.12). Catalysed by UDPglucose--hexose-1-phosphate uridylyltransferase: THMB_0918, THMB_1217.

UDP-ManNAc3NAcA biosynthesis, UDP-GlcNAc => UDP-ManNAc3NAcA (module M01035, partly present)
(1) UDP-N-acetyl-alpha-D-glucosamine => UDP-N-acetyl-2-amino-2-deoxy-D-glucuronate. UDP-N-acetyl-alpha-D-glucosamine + 2 NAD+ + H2O <=> UDP-N-acetyl-2-amino-2-deoxy-D-glucuronate + 2 NADH + 2 H+ (R00421, EC 1.1.1.136). Catalysed by UDP-N-acetyl-D-glucosamine dehydrogenase: THMB_0598.
(2) UDP-N-acetyl-2-amino-2-deoxy-D-glucuronate => UDP-2-acetamido-2-deoxy-alpha-D-ribo-hex-3-uluronate. UDP-N-acetyl-2-amino-2-deoxy-D-glucuronate + NAD+ <=> UDP-2-acetamido-2-deoxy-alpha-D-ribo-hex-3-uluronate + NADH + H+ (R10140, EC 1.1.1.335). Catalysed by UDP-N-acetyl-2-amino-2-deoxyglucuronate dehydrogenase: THMB_0600.
(3) UDP-2-acetamido-2-deoxy-alpha-D-ribo-hex-3-uluronate => UDP-2-acetamido-3-amino-2,3-dideoxy-alpha-D-glucuronate. Reaction R10141. No gene is listed for this step.
(4) UDP-2-acetamido-3-amino-2,3-dideoxy-alpha-D-glucuronate => UDP-2,3-diacetamido-2,3-dideoxy-alpha-D-glucuronate. Reaction R10100. No gene is listed for this step.
(5) UDP-2,3-diacetamido-2,3-dideoxy-alpha-D-glucuronate <=> UDP-2,3-diacetamido-2,3-dideoxy-alpha-D-mannuronate (R09600, EC 5.1.3.23). Catalysed by UDP-GlcNAc3NAcA epimerase: THMB_0626.

Further reactions
- D-Glucose 1-phosphate => dTDP-glucose. dTTP + D-Glucose 1-phosphate <=> Diphosphate + dTDP-glucose (R02328, EC 2.7.7.24). Catalysed by glucose-1-phosphate thymidylyltransferase: THMB_0884.
- GDP-4-dehydro-6-deoxy-D-mannose => GDP-4-amino-4,6-dideoxy-alpha-D-mannose. GDP-4-amino-4,6-dideoxy-alpha-D-mannose + 2-Oxoglutarate <=> GDP-4-dehydro-6-deoxy-D-mannose + L-Glutamate (R10460, EC 2.6.1.102). Catalysed by perosamine synthetase: THMB_0586.
- alpha-D-Glucose => alpha-D-Glucose 6-phosphate. ATP + alpha-D-Glucose <=> ADP + alpha-D-Glucose 6-phosphate (R01786, EC 2.7.1.2). Catalysed by glucokinase: THMB_1501.
- UDP-N-acetyl-alpha-D-glucosamine <=> UDP-N-acetyl-D-mannosamine (R00420, EC 5.1.3.14). Catalysed by UDP-N-acetylglucosamine 2-epimerase (non-hydrolysing): THMB_1056.
- UDP-glucose <=> UDP-alpha-D-galactose (R00291, EC 5.1.3.2). Catalysed by UDP-glucose 4-epimerase: THMB_0521.
- D-Glucose 1-phosphate => ADP-glucose. ATP + D-Glucose 1-phosphate <=> Diphosphate + ADP-glucose (R00948, EC 2.7.7.27). Catalysed by glucose-1-phosphate adenylyltransferase: THMB_0246, THMB_0247.
- alpha-D-Glucose 6-phosphate <=> D-Fructose 6-phosphate (R13199, EC 5.3.1.9). Catalysed by glucose-6-phosphate isomerase: THMB_1412.
- D-Fructose => D-Fructose 6-phosphate. ATP + D-Fructose <=> ADP + D-Fructose 6-phosphate (R00760, EC 2.7.1.4). Catalysed by fructokinase: THMB_0303.

Modules complete in this genome
- UDP-Gal biosynthesis, Gal => UDP-Gal (M00554)
- UDP-GlcNAc biosynthesis, prokaryotes, Fru-6P => UDP-GlcNAc (M00909)
- UDP-MurNAc biosynthesis, Fru-6P => UDP-MurNAc (M00995)
- GDP-Man biosynthesis, Fru-6P => GDP-Man (M01000)
